A KEGG organism pathway
Organism: Tessaracoccus palaemonis (Prokaryotes > Bacteria > Actinomycetota > Tessaracoccus)
Projected from a reference pathway through KEGG orthologs, so not all of it need apply to this organism.
Only part of this genome's gene assignments is listed here.

Reaction sequence 1
Step 1: Pyruvate => (S)-2-Acetolactate. (S)-2-Acetolactate + CO2 <=> 2 Pyruvate (R00226, EC 2.2.1.6). Catalysed by acetolactate synthase I/II/III large subunit: KDB89_05520; acetolactate synthase I/III small subunit: ilvN (KDB89_05525).
Step 2: (S)-2-Acetolactate <=> 3-Hydroxy-3-methyl-2-oxobutanoic acid (R05071, EC 1.1.1.86). Catalysed by ketol-acid reductoisomerase: ilvC (KDB89_05530).
Step 3: 3-Hydroxy-3-methyl-2-oxobutanoic acid => (R)-2,3-Dihydroxy-3-methylbutanoate. (R)-2,3-Dihydroxy-3-methylbutanoate + NADP+ <=> 3-Hydroxy-3-methyl-2-oxobutanoic acid + NADPH + H+ (R04440, EC 1.1.1.86). Catalysed by ketol-acid reductoisomerase: ilvC.
- Alternative to steps 2-3: (S)-2-Acetolactate => (R)-2,3-Dihydroxy-3-methylbutanoate. (R)-2,3-Dihydroxy-3-methylbutanoate + NADP+ <=> (S)-2-Acetolactate + NADPH + H+ (R04439, EC 1.1.1.86). Catalysed by ketol-acid reductoisomerase: ilvC.
Step 4: (R)-2,3-Dihydroxy-3-methylbutanoate => 3-Methyl-2-oxobutanoic acid. (R)-2,3-Dihydroxy-3-methylbutanoate <=> 3-Methyl-2-oxobutanoic acid + H2O (R04441, EC 4.2.1.9). Catalysed by dihydroxy-acid dehydratase: ilvD (KDB89_05760).
Step 5: 3-Methyl-2-oxobutanoic acid <=> L-Valine. L-Valine + 2-Oxoglutarate <=> 3-Methyl-2-oxobutanoic acid + L-Glutamate (R01214, EC 2.6.1.42). Catalysed by branched-chain amino acid aminotransferase: KDB89_13065.
Step 6: New starting compound: 2-Oxobutanoate => (S)-2-Aceto-2-hydroxybutanoate. Pyruvate + 2-Oxobutanoate <=> (S)-2-Aceto-2-hydroxybutanoate + CO2 (R08648, EC 2.2.1.6). Catalysed by acetolactate synthase I/II/III large subunit: KDB89_05520; acetolactate synthase I/III small subunit: ilvN.
Step 7: (S)-2-Aceto-2-hydroxybutanoate <=> (R)-3-Hydroxy-3-methyl-2-oxopentanoate (R05069, EC 1.1.1.86). Catalysed by ketol-acid reductoisomerase: ilvC.
Step 8: (R)-3-Hydroxy-3-methyl-2-oxopentanoate => (R)-2,3-Dihydroxy-3-methylpentanoate. (R)-2,3-Dihydroxy-3-methylpentanoate + NADP+ <=> (R)-3-Hydroxy-3-methyl-2-oxopentanoate + NADPH + H+ (R05068, EC 1.1.1.86). Catalysed by ketol-acid reductoisomerase: ilvC.
Step 9: (R)-2,3-Dihydroxy-3-methylpentanoate => (S)-3-Methyl-2-oxopentanoic acid. (R)-2,3-Dihydroxy-3-methylpentanoate <=> (S)-3-Methyl-2-oxopentanoic acid + H2O (R05070, EC 4.2.1.9). Catalysed by dihydroxy-acid dehydratase: ilvD.
Step 10: (S)-3-Methyl-2-oxopentanoic acid <=> L-Isoleucine. L-Isoleucine + 2-Oxoglutarate <=> (S)-3-Methyl-2-oxopentanoic acid + L-Glutamate (R02199, EC 2.6.1.42). Catalysed by branched-chain amino acid aminotransferase: KDB89_13065.

Reaction sequence 2
Step 1: Oxaloacetate + Acetyl-CoA => Citrate. Citrate + CoA <=> Acetyl-CoA + H2O + Oxaloacetate (R00351, EC 2.3.3.1). Catalysed by citrate synthase: KDB89_08315, KDB89_13350.
Step 2: Citrate => Isocitrate. Citrate <=> cis-Aconitate + H2O (R01325, EC 4.2.1.3). Catalysed by aconitate hydratase: acnA (KDB89_07665). Then: Isocitrate <=> cis-Aconitate + H2O (R01900, EC 4.2.1.3). Catalysed by aconitate hydratase: acnA. Alternatively: Citrate <=> Isocitrate (R01324, EC 4.2.1.3). Catalysed by aconitate hydratase: acnA.
Step 3: Isocitrate => 2-Oxoglutarate. Isocitrate + NADP+ <=> Oxalosuccinate + NADPH + H+ (R01899, EC 1.1.1.42). Catalysed by isocitrate dehydrogenase: KDB89_10930. Then: Oxalosuccinate <=> 2-Oxoglutarate + CO2 (R00268, EC 1.1.1.42). Catalysed by isocitrate dehydrogenase: KDB89_10930. Alternatively: Isocitrate + NADP+ <=> 2-Oxoglutarate + CO2 + NADPH + H+ (R00267, EC 1.1.1.42). Catalysed by isocitrate dehydrogenase: KDB89_10930.

Reaction sequence 3
Step 1: L-Glutamate => N-Acetyl-L-glutamate. Acetyl-CoA + L-Glutamate <=> CoA + N-Acetyl-L-glutamate (R00259, EC 2.3.1.1). Catalysed by glutamate N-acetyltransferase / amino-acid N-acetyltransferase: argJ (KDB89_05320).
Step 2: N-Acetyl-L-glutamate => N-Acetyl-L-glutamate 5-phosphate. ATP + N-Acetyl-L-glutamate <=> ADP + N-Acetyl-L-glutamate 5-phosphate (R02649, EC 2.7.2.8). Catalysed by acetylglutamate kinase: argB (KDB89_05325).
Step 3: N-Acetyl-L-glutamate 5-phosphate => N-Acetyl-L-glutamate 5-semialdehyde. N-Acetyl-L-glutamate 5-semialdehyde + Orthophosphate + NADP+ <=> N-Acetyl-L-glutamate 5-phosphate + NADPH + H+ (R03443, EC 1.2.1.38). Catalysed by N-acetyl-gamma-glutamyl-phosphate reductase: argC (KDB89_05315).
Step 4: N-Acetyl-L-glutamate 5-semialdehyde => N-Acetylornithine. N-Acetylornithine + 2-Oxoglutarate <=> N-Acetyl-L-glutamate 5-semialdehyde + L-Glutamate (R02283, EC 2.6.1.11). Catalysed by acetylornithine/N-succinyldiaminopimelate aminotransferase: KDB89_05330.
Step 5: N-Acetylornithine => L-Ornithine. N-Acetylornithine + L-Glutamate <=> L-Ornithine + N-Acetyl-L-glutamate (R02282, EC 2.3.1.35). Catalysed by glutamate N-acetyltransferase / amino-acid N-acetyltransferase: argJ.

Reaction sequence 4
Step 1: 3-Methyl-2-oxobutanoic acid + Acetyl-CoA => alpha-Isopropylmalate. alpha-Isopropylmalate + CoA <=> Acetyl-CoA + 3-Methyl-2-oxobutanoic acid + H2O (R01213, EC 2.3.3.13). Catalysed by 2-isopropylmalate synthase: cimA (KDB89_05550), leuA (KDB89_08435).
Step 2: alpha-Isopropylmalate => (2R,3S)-3-Isopropylmalate. alpha-Isopropylmalate <=> 2-Isopropylmaleate + H2O (R03968, EC 4.2.1.33). Catalysed by 3-isopropylmalate/(R)-2-methylmalate dehydratase large subunit: leuC (KDB89_05605); 3-isopropylmalate/(R)-2-methylmalate dehydratase small subunit: leuD (KDB89_05610). Then: (2R,3S)-3-Isopropylmalate <=> 2-Isopropylmaleate + H2O (R04001, EC 4.2.1.33). Catalysed by 3-isopropylmalate/(R)-2-methylmalate dehydratase large subunit: leuC; 3-isopropylmalate/(R)-2-methylmalate dehydratase small subunit: leuD.
Step 3: (2R,3S)-3-Isopropylmalate => 4-Methyl-2-oxopentanoate. (2R,3S)-3-Isopropylmalate + NAD+ <=> (2S)-2-Isopropyl-3-oxosuccinate + NADH + H+ (R04426, EC 1.1.1.85). Catalysed by 3-isopropylmalate dehydrogenase: KDB89_05545. Then: 4-Methyl-2-oxopentanoate + CO2 <=> (2S)-2-Isopropyl-3-oxosuccinate (R01652). Non-enzymatic.

Reaction sequence 5
Step 1: Pyruvate + Thiamin diphosphate => 2-(alpha-Hydroxyethyl)thiamine diphosphate. Pyruvate + Thiamin diphosphate <=> 2-(alpha-Hydroxyethyl)thiamine diphosphate + CO2 (R00014, EC 1.2.4.1, 2.2.1.6). Catalysed by pyruvate dehydrogenase E1 component: aceE (KDB89_08125); acetolactate synthase I/II/III large subunit: KDB89_05520; acetolactate synthase I/III small subunit: ilvN.
Step 2: 2-(alpha-Hydroxyethyl)thiamine diphosphate + Enzyme N6-(lipoyl)lysine <=> [Dihydrolipoyllysine-residue acetyltransferase] S-acetyldihydrolipoyllysine + Thiamin diphosphate (R03270, EC 1.2.4.1). Catalysed by pyruvate dehydrogenase E1 component: aceE.
Step 3: [Dihydrolipoyllysine-residue acetyltransferase] S-acetyldihydrolipoyllysine => Acetyl-CoA + Enzyme N6-(dihydrolipoyl)lysine. Acetyl-CoA + Enzyme N6-(dihydrolipoyl)lysine <=> CoA + [Dihydrolipoyllysine-residue acetyltransferase] S-acetyldihydrolipoyllysine (R02569, EC 2.3.1.12). Catalysed by pyruvate dehydrogenase E2 component (dihydrolipoyllysine-residue acetyltransferase): KDB89_02230, sucB (KDB89_09835).
- Alternative to steps 1-3: Pyruvate => Acetyl-CoA. Pyruvate + CoA + NAD+ <=> Acetyl-CoA + CO2 + NADH + H+ (R00209, EC 1.2.1.104). Catalysed by pyruvate dehydrogenase E1 component: aceE; dihydrolipoyl dehydrogenase: lpdA (KDB89_02235), lpdA (KDB89_07480); pyruvate dehydrogenase E2 component (dihydrolipoyllysine-residue acetyltransferase): KDB89_02230, sucB. Alternatively: 2 Reduced ferredoxin + Acetyl-CoA + CO2 + 2 H+ <=> 2 Oxidized ferredoxin + Pyruvate + CoA (R01196, EC 1.2.7.1, 1.2.7.11). Catalysed by 2-oxoglutarate/2-oxoacid ferredoxin oxidoreductase subunit alpha: KDB89_10625; 2-oxoglutarate/2-oxoacid ferredoxin oxidoreductase subunit beta: KDB89_10630; pyruvate-ferredoxin/flavodoxin oxidoreductase: nifJ (KDB89_02595). Alternatively: Pyruvate + CoA + Oxidized flavodoxin <=> Acetyl-CoA + CO2 + Reduced flavodoxin (R10866, EC 1.2.8.1). Catalysed by pyruvate-ferredoxin/flavodoxin oxidoreductase: nifJ.
Step 4: Enzyme N6-(dihydrolipoyl)lysine => Enzyme N6-(lipoyl)lysine. Enzyme N6-(dihydrolipoyl)lysine + NAD+ <=> Enzyme N6-(lipoyl)lysine + NADH + H+ (R07618, EC 1.8.1.4). Catalysed by dihydrolipoyl dehydrogenase: lpdA.

Reaction sequence 6 (genes listed for only part of it)
Step 1: Pyruvate => (R)-2-Methylmalate. Reaction R07399.
Step 2: (R)-2-Methylmalate => 2-Methylmaleate. (R)-2-Methylmalate <=> 2-Methylmaleate + H2O (R03896, EC 4.2.1.35). Catalysed by 3-isopropylmalate/(R)-2-methylmalate dehydratase large subunit: leuC; 3-isopropylmalate/(R)-2-methylmalate dehydratase small subunit: leuD.
Step 3: 2-Methylmaleate => D-erythro-3-Methylmalate. 2-Methylmaleate + H2O <=> D-erythro-3-Methylmalate (R03898, EC 4.2.1.35). Catalysed by 3-isopropylmalate/(R)-2-methylmalate dehydratase large subunit: leuC; 3-isopropylmalate/(R)-2-methylmalate dehydratase small subunit: leuD.
Step 4: D-erythro-3-Methylmalate => 2-Oxobutanoate. 2-Oxobutanoate + CO2 + NADH + H+ <=> D-erythro-3-Methylmalate + NAD+ (R00994, EC 1.1.1.85). Catalysed by 3-isopropylmalate dehydrogenase: KDB89_05545.

Further reactions
- L-Aspartate => 4-Phospho-L-aspartate. ATP + L-Aspartate <=> ADP + 4-Phospho-L-aspartate (R00480, EC 2.7.2.4). Catalysed by aspartate kinase: KDB89_01520.
- 4-Phospho-L-aspartate => L-Aspartate 4-semialdehyde. L-Aspartate 4-semialdehyde + Orthophosphate + NADP+ <=> 4-Phospho-L-aspartate + NADPH + H+ (R02291, EC 1.2.1.11). Catalysed by aspartate-semialdehyde dehydrogenase: KDB89_11655.
- 2-Oxoglutarate => Succinyl-CoA. 2 Reduced ferredoxin + Succinyl-CoA + CO2 + 2 H+ <=> 2 Oxidized ferredoxin + 2-Oxoglutarate + CoA (R01197, EC 1.2.7.11, 1.2.7.3). Catalysed by 2-oxoglutarate/2-oxoacid ferredoxin oxidoreductase subunit alpha: KDB89_10625; 2-oxoglutarate/2-oxoacid ferredoxin oxidoreductase subunit beta: KDB89_10630.
- 2-Oxoglutarate => Succinyl-CoA. 2-Oxoglutarate + CoA + NAD+ <=> Succinyl-CoA + CO2 + NADH + H+ (R08549, EC 1.2.1.105). Catalysed by dihydrolipoyl dehydrogenase: lpdA; multifunctional 2-oxoglutarate metabolism enzyme: KDB89_06270.
- 2-Oxoadipate => Glutaryl-CoA. 2-Oxoadipate + CoA + NAD+ <=> Glutaryl-CoA + CO2 + NADH + H+ (R01933, EC 1.2.1.-). Catalysed by dihydrolipoyl dehydrogenase: lpdA.
- 3-Methyl-2-oxobutanoic acid => 2-Methylpropanoyl-CoA. 3-Methyl-2-oxobutanoic acid + CoA + NAD+ <=> 2-Methylpropanoyl-CoA + CO2 + NADH + H+ (R01210, EC 1.2.1.25). Catalysed by 2-oxoisovalerate dehydrogenase E1 component subunit alpha: pdhA (KDB89_01065); 2-oxoisovalerate dehydrogenase E1 component subunit beta: KDB89_01070; dihydrolipoyl dehydrogenase: lpdA; 2-oxoisovalerate dehydrogenase E2 component (dihydrolipoyl transacylase): KDB89_01075; 2-oxoisovalerate dehydrogenase E1 component: KDB89_02240.
- 2-Oxobutanoate <=> (S)-2-Aminobutanoate. (S)-2-Aminobutanoate + 2-Oxoglutarate <=> 2-Oxobutanoate + L-Glutamate (R10991, EC 2.6.1.42). Catalysed by branched-chain amino acid aminotransferase: KDB89_13065.
- (S)-3-Methyl-2-oxopentanoic acid => (S)-2-Methylbutanoyl-CoA. (S)-3-Methyl-2-oxopentanoic acid + CoA + NAD+ <=> (S)-2-Methylbutanoyl-CoA + CO2 + NADH + H+ (R03171, EC 1.2.1.25). Catalysed by 2-oxoisovalerate dehydrogenase E1 component subunit alpha: pdhA; 2-oxoisovalerate dehydrogenase E1 component subunit beta: KDB89_01070; dihydrolipoyl dehydrogenase: lpdA; 2-oxoisovalerate dehydrogenase E2 component (dihydrolipoyl transacylase): KDB89_01075; 2-oxoisovalerate dehydrogenase E1 component: KDB89_02240.
- alpha-Isopropylmalate => (2R,3S)-3-Isopropylmalate. (2R,3S)-3-Isopropylmalate <=> alpha-Isopropylmalate (R10170, EC 4.2.1.33). Catalysed by 3-isopropylmalate/(R)-2-methylmalate dehydratase large subunit: leuC; 3-isopropylmalate/(R)-2-methylmalate dehydratase small subunit: leuD.
- (2R,3S)-3-Isopropylmalate => 4-Methyl-2-oxopentanoate. (2R,3S)-3-Isopropylmalate + NAD+ <=> 4-Methyl-2-oxopentanoate + CO2 + NADH + H+ (R10052, EC 1.1.1.85). Catalysed by 3-isopropylmalate dehydrogenase: KDB89_05545.
- 4-Methyl-2-oxopentanoate <=> L-Leucine. L-Leucine + 2-Oxoglutarate <=> 4-Methyl-2-oxopentanoate + L-Glutamate (R01090, EC 2.6.1.42). Catalysed by branched-chain amino acid aminotransferase: KDB89_13065.
- 4-Methyl-2-oxopentanoate => 3-Methylbutanoyl-CoA. 4-Methyl-2-oxopentanoate + CoA + NAD+ <=> 3-Methylbutanoyl-CoA + CO2 + NADH + H+ (R01651, EC 1.2.1.25). Catalysed by 2-oxoisovalerate dehydrogenase E1 component subunit alpha: pdhA; 2-oxoisovalerate dehydrogenase E1 component subunit beta: KDB89_01070; dihydrolipoyl dehydrogenase: lpdA; 2-oxoisovalerate dehydrogenase E2 component (dihydrolipoyl transacylase): KDB89_01075; 2-oxoisovalerate dehydrogenase E1 component: KDB89_02240.
- 2-(2'-Methylthio)ethylmalic acid <=> 3-(2'-Methylthio)ethylmalic acid (R08620, EC 4.2.1.170). Catalysed by 3-isopropylmalate/(R)-2-methylmalate dehydratase large subunit: leuC.
- Links 2-Oxo-5-methylthiopentanoic acid and Homomethionine. 2-Oxo-5-methylthiopentanoic acid + L-Amino acid <=> Homomethionine + 2-Oxo acid (R08622, EC 2.6.1.-). Catalysed by branched-chain amino acid aminotransferase: KDB89_13065.
- 2-(3'-Methylthio)propylmalic acid <=> 3-(3'-Methylthio)propylmalic acid (R08624, EC 4.2.1.170). Catalysed by 3-isopropylmalate/(R)-2-methylmalate dehydratase large subunit: leuC.
- Links 2-Oxo-6-methylthiohexanoic acid and Dihomomethionine. 2-Oxo-6-methylthiohexanoic acid + L-Amino acid <=> Dihomomethionine + 2-Oxo acid (R08626, EC 2.6.1.-). Catalysed by branched-chain amino acid aminotransferase: KDB89_13065.
- 2-(4'-Methylthio)butylmalic acid <=> 3-(4'-Methylthio)butylmalic acid (R08628, EC 4.2.1.170). Catalysed by 3-isopropylmalate/(R)-2-methylmalate dehydratase large subunit: leuC.
- 2-(5'-Methylthio)pentylmalic acid <=> 3-(5'-Methylthio)pentylmalic acid (R08634, EC 4.2.1.170). Catalysed by 3-isopropylmalate/(R)-2-methylmalate dehydratase large subunit: leuC.
- 2-(6'-Methylthio)hexylmalic acid <=> 3-(6'-Methylthio)hexylmalic acid (R08641, EC 4.2.1.170). Catalysed by 3-isopropylmalate/(R)-2-methylmalate dehydratase large subunit: leuC.
- 2-(7'-Methylthio)heptylmalic acid <=> 3-(7'-Methylthio)heptylmalic acid (R08645, EC 4.2.1.170). Catalysed by 3-isopropylmalate/(R)-2-methylmalate dehydratase large subunit: leuC.

Name of this pathway: 2-Oxocarboxylic acid metabolism - Tessaracoccus palaemonis
KEGG pathway tej01210
Class: Pathway map

2-Oxocarboxylic acids, also called 2-oxo acids and alpha-keto acids, are the most elementary set of metabolites that includes pyruvate (2-oxopropanoate), 2-oxobutanoate, oxaloacetate (2-oxosuccinate) and 2-oxoglutarate. This diagram illustrates the architecture of chain extension and modification reaction modules for 2-oxocarboxylic acids. The chain extension module RM001 is a tricarboxylic pathway where acetyl-CoA derived carbon is used to extend the chain length by one. The chain modification modules RM002 (including RM032) and RM033, together with a reductive amination step (RC00006 or RC00036), generate basic and branched-chain amino acids, respectively. The modification module RM030 is used in the biosynthesis of glucosinolates, a class of plant secondary metabolites, for conversion to oxime followed by addition of thio-glucose moiety. Furthermore, the chain extension from 2-oxoadipate to 2-oxosuberate is followed by coenzyme B biosynthesis in methonogenic archaea.

Modules complete in this genome
- Valine/isoleucine biosynthesis, pyruvate => valine / 2-oxobutanoate => isoleucine (M00019)
- Ornithine biosynthesis, glutamate => ornithine (M00028)
- Citrate cycle, first carbon oxidation, oxaloacetate => 2-oxoglutarate (M00010)
- Citrate cycle, second carbon oxidation, 2-oxoglutarate => oxaloacetate (M00011)
- Leucine biosynthesis, 2-oxoisovalerate => 2-oxoisocaproate (M00432)
- Pyruvate oxidation, pyruvate => acetyl-CoA (M00307)
